Metabolic pathways - Oncorhynchus kisutch (coho salmon) (part 1 of 15)
KEGG pathway oki01100
Organism: Oncorhynchus kisutch (coho salmon) (Eukaryotes > Animals > Fishes > other Teleostei)
Derived from the reference map by orthology, which does not show that the pathway is active here.
Class: Pathway map

## Fatty acid biosynthesis, elongation (module M00083, complete in this genome)
(1) Acetyl-[acyl-carrier protein] + Malonyl-[acyl-carrier protein] <=> Acetoacetyl-[acp]. Acetyl-[acyl-carrier protein] + Malonyl-[acyl-carrier protein] <=> Acetoacetyl-[acp] + CO2 + Acyl-carrier protein (R04355, EC 2.3.1.179, 2.3.1.85). Catalysed by fatty acid synthase, animal type: fasn (109870358), 109900064; 3-oxoacyl-[acyl-carrier-protein] synthase II: oxsm (109907371).
(2) Acetoacetyl-[acp] <=> (3R)-3-Hydroxybutanoyl-[acyl-carrier protein]. (3R)-3-Hydroxybutanoyl-[acyl-carrier protein] + NADP+ <=> Acetoacetyl-[acp] + NADPH + H+ (R04533, EC 2.3.1.85, 1.1.1.-). Catalysed by fatty acid synthase, animal type: fasn, 109900064; carbonyl reductase 4 / 3-oxoacyl-[acyl-carrier protein] reductase beta subunit: cbr4 (109898013), cbr4 (109903004).
(3) (3R)-3-Hydroxybutanoyl-[acyl-carrier protein] <=> But-2-enoyl-[acyl-carrier protein]. (3R)-3-Hydroxybutanoyl-[acyl-carrier protein] <=> But-2-enoyl-[acyl-carrier protein] + H2O (R04428, EC 2.3.1.85, 4.2.1.-). Catalysed by fatty acid synthase, animal type: fasn, 109900064; 3-hydroxyacyl-thioester dehydratase, animal type: htd2 (109891466).
(4) But-2-enoyl-[acyl-carrier protein] <=> Butyryl-[acp]. Butyryl-[acp] + NADP+ <=> But-2-enoyl-[acyl-carrier protein] + NADPH + H+ (R04430, EC 2.3.1.85, 1.3.1.-). Catalysed by fatty acid synthase, animal type: fasn, 109900064; mitochondrial enoyl-[acyl-carrier protein] reductase / trans-2-enoyl-CoA reductase: 109866724, mecr (109902166).
(5) Butyryl-[acp] + Malonyl-[acyl-carrier protein] <=> 3-Oxohexanoyl-[acp]. Butyryl-[acp] + Malonyl-[acyl-carrier protein] <=> 3-Oxohexanoyl-[acp] + CO2 + Acyl-carrier protein (R04952, EC 2.3.1.179, 2.3.1.85). Catalysed by fatty acid synthase, animal type: fasn, 109900064; 3-oxoacyl-[acyl-carrier-protein] synthase II: oxsm.
(6) 3-Oxohexanoyl-[acp] <=> (3R)-3-Hydroxyhexanoyl-[acyl-carrier protein]. (3R)-3-Hydroxyhexanoyl-[acyl-carrier protein] + NADP+ <=> 3-Oxohexanoyl-[acp] + NADPH + H+ (R04953, EC 2.3.1.85, 1.1.1.-). Catalysed by fatty acid synthase, animal type: fasn, 109900064; carbonyl reductase 4 / 3-oxoacyl-[acyl-carrier protein] reductase beta subunit: cbr4.
(7) (3R)-3-Hydroxyhexanoyl-[acyl-carrier protein] <=> trans-Hex-2-enoyl-[acp]. (3R)-3-Hydroxyhexanoyl-[acyl-carrier protein] <=> trans-Hex-2-enoyl-[acp] + H2O (R04954, EC 2.3.1.85, 4.2.1.-). Catalysed by fatty acid synthase, animal type: fasn, 109900064; 3-hydroxyacyl-thioester dehydratase, animal type: htd2.
(8) trans-Hex-2-enoyl-[acp] <=> Hexanoyl-[acp]. Hexanoyl-[acp] + NADP+ <=> trans-Hex-2-enoyl-[acp] + NADPH + H+ (R04956, EC 2.3.1.85, 1.3.1.-). Catalysed by fatty acid synthase, animal type: fasn, 109900064; mitochondrial enoyl-[acyl-carrier protein] reductase / trans-2-enoyl-CoA reductase: 109866724, mecr.
(9) Hexanoyl-[acp] + Malonyl-[acyl-carrier protein] <=> 3-Oxooctanoyl-[acp]. Hexanoyl-[acp] + Malonyl-[acyl-carrier protein] <=> 3-Oxooctanoyl-[acp] + CO2 + Acyl-carrier protein (R04957, EC 2.3.1.179, 2.3.1.85). Catalysed by fatty acid synthase, animal type: fasn, 109900064; 3-oxoacyl-[acyl-carrier-protein] synthase II: oxsm.
(10) 3-Oxooctanoyl-[acp] <=> (3R)-3-Hydroxyoctanoyl-[acyl-carrier protein]. (3R)-3-Hydroxyoctanoyl-[acyl-carrier protein] + NADP+ <=> 3-Oxooctanoyl-[acp] + NADPH + H+ (R04536, EC 2.3.1.85, 1.1.1.-). Catalysed by fatty acid synthase, animal type: fasn, 109900064; carbonyl reductase 4 / 3-oxoacyl-[acyl-carrier protein] reductase beta subunit: cbr4.
(11) (3R)-3-Hydroxyoctanoyl-[acyl-carrier protein] <=> trans-Oct-2-enoyl-[acp]. (3R)-3-Hydroxyoctanoyl-[acyl-carrier protein] <=> trans-Oct-2-enoyl-[acp] + H2O (R04537, EC 2.3.1.85, 4.2.1.-). Catalysed by fatty acid synthase, animal type: fasn, 109900064; 3-hydroxyacyl-thioester dehydratase, animal type: htd2.
(12) trans-Oct-2-enoyl-[acp] <=> Octanoyl-[acp]. Octanoyl-[acp] + NADP+ <=> trans-Oct-2-enoyl-[acp] + NADPH + H+ (R04959, EC 2.3.1.85, 1.3.1.-). Catalysed by fatty acid synthase, animal type: fasn, 109900064; mitochondrial enoyl-[acyl-carrier protein] reductase / trans-2-enoyl-CoA reductase: 109866724, mecr.
(13) Octanoyl-[acp] + Malonyl-[acyl-carrier protein] <=> 3-Oxodecanoyl-[acp]. Octanoyl-[acp] + Malonyl-[acyl-carrier protein] <=> 3-Oxodecanoyl-[acp] + CO2 + Acyl-carrier protein (R04960, EC 2.3.1.179, 2.3.1.85). Catalysed by fatty acid synthase, animal type: fasn, 109900064; 3-oxoacyl-[acyl-carrier-protein] synthase II: oxsm.
(14) 3-Oxodecanoyl-[acp] <=> (3R)-3-Hydroxydecanoyl-[acyl-carrier protein]. (3R)-3-Hydroxydecanoyl-[acyl-carrier protein] + NADP+ <=> 3-Oxodecanoyl-[acp] + NADPH (R04534, EC 2.3.1.85, 1.1.1.-). Catalysed by fatty acid synthase, animal type: fasn, 109900064; carbonyl reductase 4 / 3-oxoacyl-[acyl-carrier protein] reductase beta subunit: cbr4.
(15) (3R)-3-Hydroxydecanoyl-[acyl-carrier protein] <=> trans-Dec-2-enoyl-[acp]. (3R)-3-Hydroxydecanoyl-[acyl-carrier protein] <=> trans-Dec-2-enoyl-[acp] + H2O (R04535, EC 2.3.1.85, 4.2.1.-). Catalysed by fatty acid synthase, animal type: fasn, 109900064; 3-hydroxyacyl-thioester dehydratase, animal type: htd2.
(16) trans-Dec-2-enoyl-[acp] <=> Decanoyl-[acp]. Decanoyl-[acp] + NADP+ <=> trans-Dec-2-enoyl-[acp] + NADPH + H+ (R04962, EC 2.3.1.85, 1.3.1.-). Catalysed by fatty acid synthase, animal type: fasn, 109900064; mitochondrial enoyl-[acyl-carrier protein] reductase / trans-2-enoyl-CoA reductase: 109866724, mecr.
(17) Decanoyl-[acp] + Malonyl-[acyl-carrier protein] <=> 3-Oxododecanoyl-[acp]. Decanoyl-[acp] + Malonyl-[acyl-carrier protein] <=> 3-Oxododecanoyl-[acp] + CO2 + Acyl-carrier protein (R04963, EC 2.3.1.179, 2.3.1.85). Catalysed by fatty acid synthase, animal type: fasn, 109900064; 3-oxoacyl-[acyl-carrier-protein] synthase II: oxsm.
(18) 3-Oxododecanoyl-[acp] <=> (3R)-3-Hydroxydodecanoyl-[acyl-carrier protein]. (3R)-3-Hydroxydodecanoyl-[acyl-carrier protein] + NADP+ <=> 3-Oxododecanoyl-[acp] + NADPH + H+ (R04964, EC 2.3.1.85, 1.1.1.-). Catalysed by fatty acid synthase, animal type: fasn, 109900064; carbonyl reductase 4 / 3-oxoacyl-[acyl-carrier protein] reductase beta subunit: cbr4.
(19) (3R)-3-Hydroxydodecanoyl-[acyl-carrier protein] <=> trans-Dodec-2-enoyl-[acp]. (3R)-3-Hydroxydodecanoyl-[acyl-carrier protein] <=> trans-Dodec-2-enoyl-[acp] + H2O (R04965, EC 2.3.1.85, 4.2.1.-). Catalysed by fatty acid synthase, animal type: fasn, 109900064; 3-hydroxyacyl-thioester dehydratase, animal type: htd2.
(20) trans-Dodec-2-enoyl-[acp] <=> Dodecanoyl-[acyl-carrier protein]. Dodecanoyl-[acyl-carrier protein] + NADP+ <=> trans-Dodec-2-enoyl-[acp] + NADPH + H+ (R04725, EC 2.3.1.85, 1.3.1.-). Catalysed by fatty acid synthase, animal type: fasn, 109900064; mitochondrial enoyl-[acyl-carrier protein] reductase / trans-2-enoyl-CoA reductase: 109866724, mecr.
(21) Dodecanoyl-[acyl-carrier protein] + Malonyl-[acyl-carrier protein] <=> 3-Oxotetradecanoyl-[acp]. Dodecanoyl-[acyl-carrier protein] + Malonyl-[acyl-carrier protein] <=> 3-Oxotetradecanoyl-[acp] + CO2 + Acyl-carrier protein (R04726, EC 2.3.1.179, 2.3.1.85). Catalysed by fatty acid synthase, animal type: fasn, 109900064; 3-oxoacyl-[acyl-carrier-protein] synthase II: oxsm.
(22) 3-Oxotetradecanoyl-[acp] <=> (3R)-3-Hydroxytetradecanoyl-[acyl-carrier protein]. (3R)-3-Hydroxytetradecanoyl-[acyl-carrier protein] + NADP+ <=> 3-Oxotetradecanoyl-[acp] + NADPH + H+ (R04566, EC 2.3.1.85, 1.1.1.-). Catalysed by fatty acid synthase, animal type: fasn, 109900064; carbonyl reductase 4 / 3-oxoacyl-[acyl-carrier protein] reductase beta subunit: cbr4.
(23) (3R)-3-Hydroxytetradecanoyl-[acyl-carrier protein] <=> trans-Tetradec-2-enoyl-[acp]. (3R)-3-Hydroxytetradecanoyl-[acyl-carrier protein] <=> trans-Tetradec-2-enoyl-[acp] + H2O (R04568, EC 2.3.1.85, 4.2.1.-). Catalysed by fatty acid synthase, animal type: fasn, 109900064; 3-hydroxyacyl-thioester dehydratase, animal type: htd2.
(24) trans-Tetradec-2-enoyl-[acp] <=> Tetradecanoyl-[acp]. Tetradecanoyl-[acp] + NADP+ <=> trans-Tetradec-2-enoyl-[acp] + NADPH + H+ (R04967, EC 2.3.1.85, 1.3.1.-). Catalysed by fatty acid synthase, animal type: fasn, 109900064; mitochondrial enoyl-[acyl-carrier protein] reductase / trans-2-enoyl-CoA reductase: 109866724, mecr.
(25) Tetradecanoyl-[acp] + Malonyl-[acyl-carrier protein] <=> 3-Oxohexadecanoyl-[acp]. Tetradecanoyl-[acp] + Malonyl-[acyl-carrier protein] <=> 3-Oxohexadecanoyl-[acp] + CO2 + Acyl-carrier protein (R04968, EC 2.3.1.179, 2.3.1.85). Catalysed by fatty acid synthase, animal type: fasn, 109900064; 3-oxoacyl-[acyl-carrier-protein] synthase II: oxsm.
(26) 3-Oxohexadecanoyl-[acp] <=> (3R)-3-Hydroxypalmitoyl-[acyl-carrier protein]. (3R)-3-Hydroxypalmitoyl-[acyl-carrier protein] + NADP+ <=> 3-Oxohexadecanoyl-[acp] + NADPH + H+ (R04543, EC 2.3.1.85, 1.1.1.-). Catalysed by fatty acid synthase, animal type: fasn, 109900064; carbonyl reductase 4 / 3-oxoacyl-[acyl-carrier protein] reductase beta subunit: cbr4.
(27) (3R)-3-Hydroxypalmitoyl-[acyl-carrier protein] <=> trans-Hexadec-2-enoyl-[acp]. (3R)-3-Hydroxypalmitoyl-[acyl-carrier protein] <=> trans-Hexadec-2-enoyl-[acp] + H2O (R04544, EC 2.3.1.85, 4.2.1.-). Catalysed by fatty acid synthase, animal type: fasn, 109900064; 3-hydroxyacyl-thioester dehydratase, animal type: htd2.
(28) trans-Hexadec-2-enoyl-[acp] <=> Hexadecanoyl-[acp]. Hexadecanoyl-[acp] + NADP+ <=> trans-Hexadec-2-enoyl-[acp] + NADPH + H+ (R04970, EC 2.3.1.85, 1.3.1.-). Catalysed by fatty acid synthase, animal type: fasn, 109900064; mitochondrial enoyl-[acyl-carrier protein] reductase / trans-2-enoyl-CoA reductase: 109866724, mecr.

## beta-Oxidation (module M00087, complete in this genome)
(1) Palmitoyl-CoA <=> trans-Hexadec-2-enoyl-CoA. Palmitoyl-CoA + FAD <=> trans-Hexadec-2-enoyl-CoA + FADH2 (R01279, EC 1.3.3.6, 1.3.8.7, 1.3.8.8, 1.3.8.9). Catalysed by acyl-CoA oxidase: acox1 (109865721), 109875945, acox3 (109896850); acyl-CoA dehydrogenase: acadm (109876329); long-chain-acyl-CoA dehydrogenase: acadl (109882513); very long chain acyl-CoA dehydrogenase: acadvl (109864415).
(2) trans-Hexadec-2-enoyl-CoA <=> (S)-3-Hydroxyhexadecanoyl-CoA. (S)-3-Hydroxyhexadecanoyl-CoA <=> trans-Hexadec-2-enoyl-CoA + H2O (R04738, EC 4.2.1.17). Catalysed by enoyl-CoA hydratase: echs1 (109889724); enoyl-CoA hydratase / 3-hydroxyacyl-CoA dehydrogenase / 3,2-trans-enoyl-CoA isomerase: ehhadh (109882746); enoyl-CoA hydratase / long-chain 3-hydroxyacyl-CoA dehydrogenase: hadhab (109894276), 109904291.
(3) (S)-3-Hydroxyhexadecanoyl-CoA <=> 3-Oxopalmitoyl-CoA. (S)-3-Hydroxyhexadecanoyl-CoA + NAD+ <=> 3-Oxopalmitoyl-CoA + NADH + H+ (R04737, EC 1.1.1.211, 1.1.1.35). Catalysed by 3-hydroxyacyl-CoA dehydrogenase: hadh (109876661), 116363890; enoyl-CoA hydratase / 3-hydroxyacyl-CoA dehydrogenase / 3,2-trans-enoyl-CoA isomerase: ehhadh; enoyl-CoA hydratase / long-chain 3-hydroxyacyl-CoA dehydrogenase: hadhab, 109904291.
(4) 3-Oxopalmitoyl-CoA <=> Tetradecanoyl-CoA + Acetyl-CoA. Tetradecanoyl-CoA + Acetyl-CoA <=> CoA + 3-Oxopalmitoyl-CoA (R03991, EC 2.3.1.16). Catalysed by acetyl-CoA acyltransferase 2: 109881322, 109896036; acetyl-CoA acyltransferase: hadhb (109877892); acetyl-CoA acyltransferase 1: acaa1 (109880058).
(5) Tetradecanoyl-CoA <=> trans-Tetradec-2-enoyl-CoA. Tetradecanoyl-CoA + FAD <=> trans-Tetradec-2-enoyl-CoA + FADH2 (R03990, EC 1.3.3.6, 1.3.8.7, 1.3.8.8, 1.3.8.9). Catalysed by acyl-CoA oxidase: acox1, 109875945, acox3; acyl-CoA dehydrogenase: acadm; long-chain-acyl-CoA dehydrogenase: acadl; very long chain acyl-CoA dehydrogenase: acadvl.
(6) trans-Tetradec-2-enoyl-CoA <=> (S)-3-Hydroxytetradecanoyl-CoA. (S)-3-Hydroxytetradecanoyl-CoA <=> trans-Tetradec-2-enoyl-CoA + H2O (R04740, EC 4.2.1.17). Catalysed by enoyl-CoA hydratase: echs1; enoyl-CoA hydratase / 3-hydroxyacyl-CoA dehydrogenase / 3,2-trans-enoyl-CoA isomerase: ehhadh; enoyl-CoA hydratase / long-chain 3-hydroxyacyl-CoA dehydrogenase: hadhab, 109904291.
(7) (S)-3-Hydroxytetradecanoyl-CoA <=> 3-Oxotetradecanoyl-CoA. (S)-3-Hydroxytetradecanoyl-CoA + NAD+ <=> 3-Oxotetradecanoyl-CoA + NADH (R04739, EC 1.1.1.211, 1.1.1.35). Catalysed by 3-hydroxyacyl-CoA dehydrogenase: hadh, 116363890; enoyl-CoA hydratase / 3-hydroxyacyl-CoA dehydrogenase / 3,2-trans-enoyl-CoA isomerase: ehhadh; enoyl-CoA hydratase / long-chain 3-hydroxyacyl-CoA dehydrogenase: hadhab, 109904291.
(8) 3-Oxotetradecanoyl-CoA <=> Lauroyl-CoA + Acetyl-CoA. Lauroyl-CoA + Acetyl-CoA <=> CoA + 3-Oxotetradecanoyl-CoA (R03858, EC 2.3.1.16). Catalysed by acetyl-CoA acyltransferase 2: 109881322, 109896036; acetyl-CoA acyltransferase: hadhb; acetyl-CoA acyltransferase 1: acaa1.
(9) Lauroyl-CoA <=> 2-trans-Dodecenoyl-CoA. Lauroyl-CoA + FAD <=> 2-trans-Dodecenoyl-CoA + FADH2 (R03857, EC 1.3.3.6, 1.3.8.7, 1.3.8.8). Catalysed by acyl-CoA oxidase: acox1, 109875945, acox3; acyl-CoA dehydrogenase: acadm; long-chain-acyl-CoA dehydrogenase: acadl.
(10) 2-trans-Dodecenoyl-CoA <=> (S)-3-Hydroxydodecanoyl-CoA. (S)-3-Hydroxydodecanoyl-CoA <=> 2-trans-Dodecenoyl-CoA + H2O (R04170, EC 4.2.1.17). Catalysed by enoyl-CoA hydratase: echs1; enoyl-CoA hydratase / 3-hydroxyacyl-CoA dehydrogenase / 3,2-trans-enoyl-CoA isomerase: ehhadh; enoyl-CoA hydratase / long-chain 3-hydroxyacyl-CoA dehydrogenase: hadhab, 109904291.
(11) (S)-3-Hydroxydodecanoyl-CoA <=> 3-Oxododecanoyl-CoA. (S)-3-Hydroxydodecanoyl-CoA + NAD+ <=> 3-Oxododecanoyl-CoA + NADH + H+ (R04741, EC 1.1.1.211, 1.1.1.35). Catalysed by 3-hydroxyacyl-CoA dehydrogenase: hadh, 116363890; enoyl-CoA hydratase / 3-hydroxyacyl-CoA dehydrogenase / 3,2-trans-enoyl-CoA isomerase: ehhadh; enoyl-CoA hydratase / long-chain 3-hydroxyacyl-CoA dehydrogenase: hadhab, 109904291.
(12) 3-Oxododecanoyl-CoA <=> Decanoyl-CoA + Acetyl-CoA. Decanoyl-CoA + Acetyl-CoA <=> CoA + 3-Oxododecanoyl-CoA (R04742, EC 2.3.1.16). Catalysed by acetyl-CoA acyltransferase 2: 109881322, 109896036; acetyl-CoA acyltransferase: hadhb; acetyl-CoA acyltransferase 1: acaa1.
(13) Decanoyl-CoA <=> trans-Dec-2-enoyl-CoA. Decanoyl-CoA + FAD <=> trans-Dec-2-enoyl-CoA + FADH2 (R04754, EC 1.3.3.6, 1.3.8.7, 1.3.8.8). Catalysed by acyl-CoA oxidase: acox1, 109875945, acox3; acyl-CoA dehydrogenase: acadm; long-chain-acyl-CoA dehydrogenase: acadl.
(14) trans-Dec-2-enoyl-CoA <=> (S)-Hydroxydecanoyl-CoA. (S)-Hydroxydecanoyl-CoA <=> trans-Dec-2-enoyl-CoA + H2O (R04744, EC 4.2.1.17). Catalysed by enoyl-CoA hydratase: echs1; enoyl-CoA hydratase / 3-hydroxyacyl-CoA dehydrogenase / 3,2-trans-enoyl-CoA isomerase: ehhadh; enoyl-CoA hydratase / long-chain 3-hydroxyacyl-CoA dehydrogenase: hadhab, 109904291.
(15) (S)-Hydroxydecanoyl-CoA <=> 3-Oxodecanoyl-CoA. (S)-Hydroxydecanoyl-CoA + NAD+ <=> 3-Oxodecanoyl-CoA + NADH + H+ (R04743, EC 1.1.1.211, 1.1.1.35). Catalysed by 3-hydroxyacyl-CoA dehydrogenase: hadh, 116363890; enoyl-CoA hydratase / 3-hydroxyacyl-CoA dehydrogenase / 3,2-trans-enoyl-CoA isomerase: ehhadh; enoyl-CoA hydratase / long-chain 3-hydroxyacyl-CoA dehydrogenase: hadhab, 109904291.
(16) 3-Oxodecanoyl-CoA <=> Octanoyl-CoA + Acetyl-CoA. Octanoyl-CoA + Acetyl-CoA <=> CoA + 3-Oxodecanoyl-CoA (R03778, EC 2.3.1.16). Catalysed by acetyl-CoA acyltransferase 2: 109881322, 109896036; acetyl-CoA acyltransferase: hadhb; acetyl-CoA acyltransferase 1: acaa1.
(17) Octanoyl-CoA <=> trans-Oct-2-enoyl-CoA. Octanoyl-CoA + FAD <=> trans-Oct-2-enoyl-CoA + FADH2 (R03777, EC 1.3.3.6, 1.3.8.7, 1.3.8.8). Catalysed by acyl-CoA oxidase: acox1, 109875945, acox3; acyl-CoA dehydrogenase: acadm; long-chain-acyl-CoA dehydrogenase: acadl.
(18) trans-Oct-2-enoyl-CoA <=> (S)-3-Hydroxyoctanoyl-CoA. (S)-3-Hydroxyoctanoyl-CoA <=> trans-Oct-2-enoyl-CoA + H2O (R04746, EC 4.2.1.17). Catalysed by enoyl-CoA hydratase: echs1; enoyl-CoA hydratase / 3-hydroxyacyl-CoA dehydrogenase / 3,2-trans-enoyl-CoA isomerase: ehhadh; enoyl-CoA hydratase / long-chain 3-hydroxyacyl-CoA dehydrogenase: hadhab, 109904291.
(19) (S)-3-Hydroxyoctanoyl-CoA <=> 3-Oxooctanoyl-CoA. (S)-3-Hydroxyoctanoyl-CoA + NAD+ <=> 3-Oxooctanoyl-CoA + NADH + H+ (R04745, EC 1.1.1.211, 1.1.1.35). Catalysed by 3-hydroxyacyl-CoA dehydrogenase: hadh, 116363890; enoyl-CoA hydratase / 3-hydroxyacyl-CoA dehydrogenase / 3,2-trans-enoyl-CoA isomerase: ehhadh; enoyl-CoA hydratase / long-chain 3-hydroxyacyl-CoA dehydrogenase: hadhab, 109904291.
(20) 3-Oxooctanoyl-CoA <=> Hexanoyl-CoA + Acetyl-CoA. Hexanoyl-CoA + Acetyl-CoA <=> CoA + 3-Oxooctanoyl-CoA (R04747, EC 2.3.1.16). Catalysed by acetyl-CoA acyltransferase 2: 109881322, 109896036; acetyl-CoA acyltransferase: hadhb; acetyl-CoA acyltransferase 1: acaa1.
(21) Hexanoyl-CoA <=> trans-Hex-2-enoyl-CoA. Hexanoyl-CoA + FAD <=> trans-Hex-2-enoyl-CoA + FADH2 (R04751, EC 1.3.3.6, 1.3.8.1, 1.3.8.5, 1.3.8.7, 1.3.8.8). Catalysed by acyl-CoA oxidase: acox1, 109875945, acox3; butyryl-CoA dehydrogenase: 109874413, acads (109881232); acyl-CoA dehydrogenase: acadm; long-chain-acyl-CoA dehydrogenase: acadl; short-chain 2-methylacyl-CoA dehydrogenase: 109886027, 116371844.
(22) trans-Hex-2-enoyl-CoA <=> (S)-Hydroxyhexanoyl-CoA. (S)-Hydroxyhexanoyl-CoA <=> trans-Hex-2-enoyl-CoA + H2O (R04749, EC 4.2.1.17). Catalysed by enoyl-CoA hydratase: echs1; enoyl-CoA hydratase / 3-hydroxyacyl-CoA dehydrogenase / 3,2-trans-enoyl-CoA isomerase: ehhadh; enoyl-CoA hydratase / long-chain 3-hydroxyacyl-CoA dehydrogenase: hadhab, 109904291.
(23) (S)-Hydroxyhexanoyl-CoA <=> 3-Oxohexanoyl-CoA. (S)-Hydroxyhexanoyl-CoA + NAD+ <=> 3-Oxohexanoyl-CoA + NADH + H+ (R04748, EC 1.1.1.211, 1.1.1.35). Catalysed by 3-hydroxyacyl-CoA dehydrogenase: hadh, 116363890; enoyl-CoA hydratase / 3-hydroxyacyl-CoA dehydrogenase / 3,2-trans-enoyl-CoA isomerase: ehhadh; enoyl-CoA hydratase / long-chain 3-hydroxyacyl-CoA dehydrogenase: hadhab, 109904291.
(24) 3-Oxohexanoyl-CoA <=> Butanoyl-CoA + Acetyl-CoA. Acetyl-CoA + Butanoyl-CoA <=> CoA + 3-Oxohexanoyl-CoA (R01177, EC 2.3.1.16, 2.3.1.9). Catalysed by acetyl-CoA C-acetyltransferase: acat2 (109866314), acat1 (109872993); acetyl-CoA acyltransferase 2: 109881322, 109896036; acetyl-CoA acyltransferase: hadhb; acetyl-CoA acyltransferase 1: acaa1.
(25) Butanoyl-CoA <=> Crotonoyl-CoA. Butanoyl-CoA + FAD <=> FADH2 + Crotonoyl-CoA (R01175, EC 1.3.3.6, 1.3.8.1, 1.3.8.7). Catalysed by acyl-CoA oxidase: acox1, 109875945, acox3; butyryl-CoA dehydrogenase: 109874413, acads; acyl-CoA dehydrogenase: acadm; short-chain 2-methylacyl-CoA dehydrogenase: 109886027, 116371844.
(26) Crotonoyl-CoA <=> (S)-3-Hydroxybutanoyl-CoA. (S)-3-Hydroxybutanoyl-CoA <=> Crotonoyl-CoA + H2O (R03026, EC 4.2.1.17). Catalysed by enoyl-CoA hydratase: echs1; enoyl-CoA hydratase / 3-hydroxyacyl-CoA dehydrogenase / 3,2-trans-enoyl-CoA isomerase: ehhadh; enoyl-CoA hydratase / long-chain 3-hydroxyacyl-CoA dehydrogenase: hadhab, 109904291.
(27) (S)-3-Hydroxybutanoyl-CoA <=> Acetoacetyl-CoA. (S)-3-Hydroxybutanoyl-CoA + NAD+ <=> Acetoacetyl-CoA + NADH + H+ (R01975, EC 1.1.1.35). Catalysed by 3-hydroxyacyl-CoA dehydrogenase: hadh, 116363890; enoyl-CoA hydratase / 3-hydroxyacyl-CoA dehydrogenase / 3,2-trans-enoyl-CoA isomerase: ehhadh.
(28) Acetoacetyl-CoA <=> Acetyl-CoA. 2 Acetyl-CoA <=> CoA + Acetoacetyl-CoA (R00238, EC 2.3.1.16, 2.3.1.9). Catalysed by acetyl-CoA C-acetyltransferase: acat2, acat1; acetyl-CoA acyltransferase 2: 109881322, 109896036; acetyl-CoA acyltransferase: hadhb; acetyl-CoA acyltransferase 1: acaa1.

## Fatty acid elongation in mitochondria (module M00085, complete in this genome)
(1) Acyl-CoA + Acetyl-CoA => 3-Oxoacyl-CoA. Acyl-CoA + Acetyl-CoA <=> CoA + 3-Oxoacyl-CoA (R00391, EC 2.3.1.16). Catalysed by acetyl-CoA acyltransferase 2: 109881322, 109896036; acetyl-CoA acyltransferase: hadhb.
(2) 3-Oxoacyl-CoA => (3S)-3-Hydroxyacyl-CoA. (3S)-3-Hydroxyacyl-CoA + NAD+ <=> 3-Oxoacyl-CoA + NADH + H+ (R01778, EC 1.1.1.211, 1.1.1.35). Catalysed by 3-hydroxyacyl-CoA dehydrogenase: hadh, 116363890; enoyl-CoA hydratase / long-chain 3-hydroxyacyl-CoA dehydrogenase: hadhab, 109904291.
(3) (3S)-3-Hydroxyacyl-CoA => trans-2,3-Dehydroacyl-CoA. (3S)-3-Hydroxyacyl-CoA <=> trans-2,3-Dehydroacyl-CoA + H2O (R02685, EC 4.2.1.17). Catalysed by enoyl-CoA hydratase: echs1; enoyl-CoA hydratase / long-chain 3-hydroxyacyl-CoA dehydrogenase: hadhab, 109904291.
(4) trans-2,3-Dehydroacyl-CoA => Acyl-CoA. Acyl-CoA + NADP+ <=> trans-2,3-Dehydroacyl-CoA + NADPH + H+ (R07162, EC 1.3.1.38). Catalysed by mitochondrial enoyl-[acyl-carrier protein] reductase / trans-2-enoyl-CoA reductase: 109866724, mecr.
(5) From the substrate of step 1: Butanoyl-CoA + Acetyl-CoA <=> 3-Oxohexanoyl-CoA. Reaction R01177 (acat2, acat1, 109881322, 109896036, hadhb, acaa1), as in step 24 of module M00087.
(6) 3-Oxohexanoyl-CoA <=> (S)-Hydroxyhexanoyl-CoA. Reaction R04748 (hadh, 116363890, ehhadh, hadhab, 109904291), as in step 23 of module M00087.
(7) (S)-Hydroxyhexanoyl-CoA <=> trans-Hex-2-enoyl-CoA. Reaction R04749 (echs1, ehhadh, hadhab, 109904291), as in step 22 of module M00087.
(8) trans-Hex-2-enoyl-CoA <=> Hexanoyl-CoA. trans-Hex-2-enoyl-CoA + NADPH + H+ <=> Hexanoyl-CoA + NADP+ (R06985, EC 1.3.1.38). Catalysed by mitochondrial enoyl-[acyl-carrier protein] reductase / trans-2-enoyl-CoA reductase: 109866724, mecr.
(9) Hexanoyl-CoA + Acetyl-CoA <=> 3-Oxooctanoyl-CoA. Reaction R04747 (109881322, 109896036, hadhb, acaa1), as in step 20 of module M00087.
(10) 3-Oxooctanoyl-CoA <=> (S)-3-Hydroxyoctanoyl-CoA. Reaction R04745 (hadh, 116363890, ehhadh, hadhab, 109904291), as in step 19 of module M00087.
(11) (S)-3-Hydroxyoctanoyl-CoA <=> trans-Oct-2-enoyl-CoA. Reaction R04746 (echs1, ehhadh, hadhab, 109904291), as in step 18 of module M00087.
(12) trans-Oct-2-enoyl-CoA <=> Octanoyl-CoA. Octanoyl-CoA + NADP+ <=> trans-Oct-2-enoyl-CoA + NADPH + H+ (R03776, EC 1.3.1.38). Catalysed by mitochondrial enoyl-[acyl-carrier protein] reductase / trans-2-enoyl-CoA reductase: 109866724, mecr.
(13) Octanoyl-CoA + Acetyl-CoA <=> 3-Oxodecanoyl-CoA. Reaction R03778 (109881322, 109896036, hadhb, acaa1), as in step 16 of module M00087.
(14) 3-Oxodecanoyl-CoA <=> (S)-Hydroxydecanoyl-CoA. Reaction R04743 (hadh, 116363890, ehhadh, hadhab, 109904291), as in step 15 of module M00087.
(15) (S)-Hydroxydecanoyl-CoA <=> trans-Dec-2-enoyl-CoA. Reaction R04744 (echs1, ehhadh, hadhab, 109904291), as in step 14 of module M00087.
(16) trans-Dec-2-enoyl-CoA <=> Decanoyl-CoA. Decanoyl-CoA + NADP+ <=> trans-Dec-2-enoyl-CoA + NADPH + H+ (R04753, EC 1.3.1.38). Catalysed by mitochondrial enoyl-[acyl-carrier protein] reductase / trans-2-enoyl-CoA reductase: 109866724, mecr.
(17) Decanoyl-CoA + Acetyl-CoA <=> 3-Oxododecanoyl-CoA. Reaction R04742 (109881322, 109896036, hadhb, acaa1), as in step 12 of module M00087.
(18) 3-Oxododecanoyl-CoA <=> (S)-3-Hydroxydodecanoyl-CoA. Reaction R04741 (hadh, 116363890, ehhadh, hadhab, 109904291), as in step 11 of module M00087.
(19) (S)-3-Hydroxydodecanoyl-CoA <=> 2-trans-Dodecenoyl-CoA. Reaction R04170 (echs1, ehhadh, hadhab, 109904291), as in step 10 of module M00087.
(20) 2-trans-Dodecenoyl-CoA <=> Lauroyl-CoA. Lauroyl-CoA + NADP+ <=> 2-trans-Dodecenoyl-CoA + NADPH + H+ (R03856, EC 1.3.1.38). Catalysed by mitochondrial enoyl-[acyl-carrier protein] reductase / trans-2-enoyl-CoA reductase: 109866724, mecr.
(21) Lauroyl-CoA + Acetyl-CoA <=> 3-Oxotetradecanoyl-CoA. Reaction R03858 (109881322, 109896036, hadhb, acaa1), as in step 8 of module M00087.
(22) 3-Oxotetradecanoyl-CoA <=> (S)-3-Hydroxytetradecanoyl-CoA. Reaction R04739 (hadh, 116363890, ehhadh, hadhab, 109904291), as in step 7 of module M00087.
(23) (S)-3-Hydroxytetradecanoyl-CoA <=> trans-Tetradec-2-enoyl-CoA. Reaction R04740 (echs1, ehhadh, hadhab, 109904291), as in step 6 of module M00087.
(24) trans-Tetradec-2-enoyl-CoA <=> Tetradecanoyl-CoA. Tetradecanoyl-CoA + NADP+ <=> trans-Tetradec-2-enoyl-CoA + NADPH + H+ (R03989, EC 1.3.1.38). Catalysed by mitochondrial enoyl-[acyl-carrier protein] reductase / trans-2-enoyl-CoA reductase: 109866724, mecr.
(25) Tetradecanoyl-CoA + Acetyl-CoA <=> 3-Oxopalmitoyl-CoA. Reaction R03991 (109881322, 109896036, hadhb, acaa1), as in step 4 of module M00087.
(26) 3-Oxopalmitoyl-CoA <=> (S)-3-Hydroxyhexadecanoyl-CoA. Reaction R04737 (hadh, 116363890, ehhadh, hadhab, 109904291), as in step 3 of module M00087.
(27) (S)-3-Hydroxyhexadecanoyl-CoA <=> trans-Hexadec-2-enoyl-CoA. Reaction R04738 (echs1, ehhadh, hadhab, 109904291), as in step 2 of module M00087.
(28) trans-Hexadec-2-enoyl-CoA <=> Palmitoyl-CoA. Palmitoyl-CoA + NADP+ <=> trans-Hexadec-2-enoyl-CoA + NADPH + H+ (R01278, EC 1.3.1.38). Catalysed by mitochondrial enoyl-[acyl-carrier protein] reductase / trans-2-enoyl-CoA reductase: 109866724, mecr.

## Cholesterol biosynthesis, FPP => cholesterol (module M00101, complete in this genome)
(1) trans,trans-Farnesyl diphosphate <=> Presqualene diphosphate. 2 trans,trans-Farnesyl diphosphate <=> Diphosphate + Presqualene diphosphate (R00702, EC 2.5.1.21). Catalysed by farnesyl-diphosphate farnesyltransferase: fdft1 (109866390).
(2) Presqualene diphosphate <=> Squalene. Presqualene diphosphate + NADPH + H+ <=> Diphosphate + Squalene + NADP+ (R02872, EC 2.5.1.21). Catalysed by farnesyl-diphosphate farnesyltransferase: fdft1.
(3) Squalene <=> (S)-2,3-Epoxysqualene. Squalene + Oxygen + [Reduced NADPH---hemoprotein reductase] <=> (S)-2,3-Epoxysqualene + [Oxidized NADPH---hemoprotein reductase] + H2O (R02874, EC 1.14.14.17). Catalysed by squalene monooxygenase: 109901053, 109901880.
(4) (S)-2,3-Epoxysqualene <=> Lanosterol (R03199, EC 5.4.99.7). Catalysed by lanosterol synthase: lss (109871110).
(5) Lanosterol <=> 4,4-Dimethyl-5alpha-cholesta-8,14,24-trien-3beta-ol. Lanosterol + 3 [Reduced NADPH---hemoprotein reductase] + 3 Oxygen <=> 4,4-Dimethyl-5alpha-cholesta-8,14,24-trien-3beta-ol + Formate + 3 [Oxidized NADPH---hemoprotein reductase] + 4 H2O (R05640, EC 1.14.14.154). Catalysed by sterol 14alpha-demethylase: 109903549, 109907429.
(6) 4,4-Dimethyl-5alpha-cholesta-8,14,24-trien-3beta-ol <=> 14-Demethyllanosterol. 14-Demethyllanosterol + NADP+ <=> 4,4-Dimethyl-5alpha-cholesta-8,14,24-trien-3beta-ol + NADPH + H+ (R05639, EC 1.3.1.70). Catalysed by Delta14-sterol reductase: tm7sf2 (109873196); Delta14-sterol reductase (lamin-B receptor): 109866178, lbr (109900791).
(7) 14-Demethyllanosterol <=> 4alpha-Methylzymosterol-4-carboxylate. 14-Demethyllanosterol + 6 Ferrocytochrome b5 + 3 Oxygen + 6 H+ <=> 4alpha-Methylzymosterol-4-carboxylate + 6 Ferricytochrome b5 + 4 H2O (R07509, EC 1.14.18.9). Catalysed by methylsterol monooxygenase: 116360596, 116362186.
(8) 4alpha-Methylzymosterol-4-carboxylate <=> 3-Keto-4-methylzymosterol. 4alpha-Methylzymosterol-4-carboxylate + NADP+ <=> 3-Keto-4-methylzymosterol + NADPH + H+ + CO2 (R07494, EC 1.1.1.170). Catalysed by sterol-4alpha-carboxylate 3-dehydrogenase (decarboxylating): 109865008, nsdhl (109904962).
(9) 3-Keto-4-methylzymosterol <=> 4alpha-Methylzymosterol. 3-Keto-4-methylzymosterol + NADPH + H+ <=> 4alpha-Methylzymosterol + NADP+ (R07495, EC 1.1.1.270). Catalysed by 17beta-estradiol 17-dehydrogenase / 3beta-hydroxysteroid 3-dehydrogenase: hsd17b7 (109875116).
(10) 4alpha-Methylzymosterol <=> 4alpha-Carboxy-5alpha-cholesta-8,24-dien-3beta-ol. 4alpha-Methylzymosterol + 6 Ferrocytochrome b5 + 3 Oxygen + 6 H+ <=> 4alpha-Carboxy-5alpha-cholesta-8,24-dien-3beta-ol + 6 Ferricytochrome b5 + 4 H2O (R12403, EC 1.14.18.9). Catalysed by methylsterol monooxygenase: 116360596, 116362186.
(11) 4alpha-Carboxy-5alpha-cholesta-8,24-dien-3beta-ol <=> Zymosterone. 4alpha-Carboxy-5alpha-cholesta-8,24-dien-3beta-ol + NADP+ <=> Zymosterone + NADPH + H+ + CO2 (R12404, EC 1.1.1.170). Catalysed by sterol-4alpha-carboxylate 3-dehydrogenase (decarboxylating): 109865008, nsdhl.
(12) Zymosterone <=> Zymosterol. Zymosterone + NADPH + H+ <=> Zymosterol + NADP+ (R12405, EC 1.1.1.270). Catalysed by 17beta-estradiol 17-dehydrogenase / 3beta-hydroxysteroid 3-dehydrogenase: hsd17b7.
(13) Zymosterol <=> 5alpha-Cholest-8-en-3beta-ol. Zymosterol + NADPH + H+ <=> 5alpha-Cholest-8-en-3beta-ol + NADP+ (R07498, EC 1.3.1.72). Catalysed by Delta24-sterol reductase: dhcr24 (109898003), 109901630.
(14) 5alpha-Cholest-8-en-3beta-ol <=> Lathosterol. Lathosterol <=> 5alpha-Cholest-8-en-3beta-ol (R03353, EC 5.3.3.5). Catalysed by cholestenol Delta-isomerase: ebp (109876223).
